The Consensus Genome-Scale Metabolic Model of Yeast (hongzhonglu/digital_cell_course): N-glycan biosynthesis
Organism: Saccharomyces cerevisiae S288C
10 reactions and 18 genes.

reaction | equation | compartment | EC | gene rule | PMID
alpha 1,2-mannosyltransferase | beta-D-mannosyldiacetylchitobiosyldiphosphodolichol + GDP-alpha-D-mannose + H+ → alpha-D-mannosyl-beta-D-mannosyldiacetylchitobiosyldiphosphodolichol + GDP | Golgi | 2.4.1.- | KTR4 [YBR199W] or KTR3 [YBR205W] or KRE2 [YDR483W] or YUR1 [YJL139C] or KTR2 [YKR061W] or KTR5 [YNL029C] or KTR1 [YOR099W] or KTR6 [YPL053C] | 14752117, 21623372, 8631921, 9020857
dolichyl-phosphate D-mannosyltransferase | dolichyl phosphate [cytoplasm] + GDP-alpha-D-mannose [cytoplasm] → dolichyl D-mannosyl phosphate [endoplasmic reticulum] + GDP [cytoplasm] + H+ [cytoplasm] | several | 2.4.1.83 | DPM1 [YPR183W] | -
dolichyl-phosphate-mannose--protein mannosyltransferase | dolichyl D-mannosyl phosphate → dolichyl phosphate + mannan | endoplasmic reticulum | 2.4.1.109 | (PMT2 [YAL023C] and PMT1 [YDL095W]) or PMT5 [YDL093W] or PMT4 [YJR143C] or PMT3 [YOR321W] | -
Alpha-1,2-mannosyltransferase ALG9 (EC 2.4.1.259) (EC 2.4.1.261) (Asparagine-linked glycosylation protein 9) (Dol-P-Man:Man(6)GlcNAc(2)-PP-Dol alpha-1,2-mannosyltransferase) (Dol-P-Man:Man(8)GlcNAc(2)-PP-Dol alpha-1,2-mannosyltransferase) | dolichyl D-mannosyl phosphate + G10595 ⇌ dolichyl phosphate + G10596 | endoplasmic reticulum | 2.4.1.259, 2.4.1.261 | ALG9 [YNL219C] | -
Alpha-1,2-mannosyltransferase ALG9 (EC 2.4.1.259) (EC 2.4.1.261) (Asparagine-linked glycosylation protein 9) (Dol-P-Man:Man(6)GlcNAc(2)-PP-Dol alpha-1,2-mannosyltransferase) (Dol-P-Man:Man(8)GlcNAc(2)-PP-Dol alpha-1,2-mannosyltransferase) | dolichyl D-mannosyl phosphate + G10597 ⇌ dolichyl phosphate + G00007 | endoplasmic reticulum | 2.4.1.259, 2.4.1.261 | ALG9 [YNL219C] | -
Dol-P-Man:Man(7)GlcNAc(2)-PP-Dol alpha-1,6-mannosyltransferase (EC 2.4.1.260) (Asparagine-linked glycosylation protein 12) (Dolichyl-P-Man:Man(7)GlcNAc(2)-PP-dolichyl-alpha-1,6-mannosyltransferase) (Extracellular mutant protein 39) (Mannosyltransferase ALG12) | dolichyl D-mannosyl phosphate + G10596 ⇌ dolichyl phosphate + G10597 | endoplasmic reticulum | 2.4.1.260 | ALG12 [YNR030W] | -
Glucosidase 2 subunit alpha (EC 3.2.1.84) (Alpha-glucosidase II subunit alpha) (Glucosidase II subunit alpha) (Reversal of TOR2 lethality protein 2) | H2O + G00171 ⇌ D-glucose + G00010 | endoplasmic reticulum | 3.2.1.84 | ROT2 [YBR229C] | -
Glucosidase 2 subunit alpha (EC 3.2.1.84) (Alpha-glucosidase II subunit alpha) (Glucosidase II subunit alpha) (Reversal of TOR2 lethality protein 2) | H2O + G00010 ⇌ D-glucose + G00011 | endoplasmic reticulum | 3.2.1.84 | ROT2 [YBR229C] | -
GDP-mannose:glycolipid 1,2-alpha-D-mannosyltransferase | 2 GDP-alpha-D-mannose + G00005 ⇌ 2 H+ + 2 GDP + G10526 | endoplasmic reticulum | 2.4.1.131 | ALG11 [YNL048W] | -
GDP-mannose:glycolipid 1,2-alpha-D-mannosyltransferase | 2 GDP-alpha-D-mannose + G10526 ⇌ 2 H+ + 2 GDP + G00006 | endoplasmic reticulum | 2.4.1.131 | ALG11 [YNL048W] | -